Vitamin B6 metabolism in an organism or community that the file does not name
Subsystem of Model Exported from COBRA Toolbox (jensenlab/BacterAI), a genome-scale metabolic model of an organism or community that the file does not name. It holds 3 reactions and 2 genes.
The model file names no subsystems; reactions are grouped by the subsystem or pathway that their identifiers have in BiGG, VMH, KEGG or MetaCyc, so a group may be only a fragment of its pathway.

1. ATP:pyridoxal 5'-phosphotransferase (R00174), EC 2.7.1.35
   ATP + Pyridoxal → ADP + Pyridoxal phosphate + H+  (cytosol)
   Genes: SGO_0409 or SGO_0964

2. ATP:pyridoxal 5'-phosphotransferase (R01909), EC 2.7.1.35
   ATP + Pyridoxine → ADP + H+ + Pyridoxine phosphate  (cytosol)
   Genes: SGO_0409 or SGO_0964

3. ATP:pyridoxal 5'-phosphotransferase (R02493), EC 2.7.1.35
   ATP + Pyridoxamine → ADP + H+ + Pyridoxamine phosphate  (cytosol)
   Genes: SGO_0409 or SGO_0964

Genes: SGO_0409, SGO_0964